One subsystem of GCA_001314995.1 (dienerlab/2026_strain_course), a genome-scale metabolic model of an organism or community that the file does not name: 4 reactions and 3 genes.

reaction | equation | compartment | EC | gene rule | PMID
L-Leucine:2-oxoglutarate aminotransferase | 2-Oxoglutarate + L-Leucine <-> L-Glutamate + 4MOP | cytosol | 2.6.1.42 | CP012938_1_1104 or CP012938_1_3938 | -
L-Valine:2-oxoglutarate aminotransferase | 2-Oxoglutarate + L-Valine <-> L-Glutamate + 3-Methyl-2-oxobutanoate | cytosol | 2.6.1.42 | CP012938_1_1104 or CP012938_1_3938 | -
L-Isoleucine:2-oxoglutarate aminotransferase | 2-Oxoglutarate + L-Isoleucine <-> L-Glutamate + 3MOP | cytosol | 2.6.1.42 | CP012938_1_1104 or CP012938_1_3938 | -
L-Valine:pyruvate aminotransferase | Pyruvate + L-Valine <-> L-Alanine + 3-Methyl-2-oxobutanoate | cytosol | 2.6.1.66 | CP012938_1_3763 | -

Genes: CP012938_1_1104, CP012938_1_3938, CP012938_1_3763

Subsystem: L-alanine biosynthesis I